P3_C10 (Mvgnu/glyclact): Pentose phosphate pathway
Organism: an organism or community that the file does not name
13 reactions and 14 genes.
The model file names no subsystems; reactions are grouped by the subsystem or pathway that their identifiers have in BiGG, VMH, KEGG or MetaCyc, so a group may be only a fragment of its pathway.

1. 2-dehydro-3-deoxy-phosphogluconate aldolase (EDA), EC 4.1.2.14, 4.1.2.55
   2-Dehydro-3-deoxy-D-gluconate 6-phosphate -> Glyceraldehyde 3-phosphate + Pyruvate  (cytosol)

2. Transaldolase (TALA), EC 2.2.1.2
   Glyceraldehyde 3-phosphate + Sedoheptulose 7-phosphate <-> D-Erythrose 4-phosphate + D-Fructose 6-phosphate  (cytosol)
   Genes: DEICAJGL_03197 or DEICAJGL_03640

3. Sedoheptulose 1,7-bisphosphate D-glyceraldehyde-3-phosphate-lyase (FBA3), EC 4.1.2.13
   Sedoheptulose 1,7-bisphosphate <-> Dihydroxyacetone phosphate + D-Erythrose 4-phosphate  (cytosol)
   Genes: DEICAJGL_00169

4. Transketolase (TKT2), EC 2.2.1.1
   D-Erythrose 4-phosphate + D-Xylulose 5-phosphate <-> D-Fructose 6-phosphate + Glyceraldehyde 3-phosphate  (cytosol)
   Genes: DEICAJGL_00604 or DEICAJGL_03638

5. Transketolase (TKT1), EC 2.2.1.1
   Alpha-D-Ribose 5-phosphate + D-Xylulose 5-phosphate <-> Glyceraldehyde 3-phosphate + Sedoheptulose 7-phosphate  (cytosol)
   Genes: DEICAJGL_00604 or DEICAJGL_03638

6. Glucose 6-phosphate dehydrogenase (G6PDH2r), EC 1.1.1.363, 1.1.1.49
   D-Glucose 6-phosphate + NADP+ <-> 6-phospho-D-glucono-1,5-lactone + H+ + NADPH  (cytosol)
   Genes: DEICAJGL_03637

7. 6-phosphogluconolactonase (PGL), EC 3.1.1.31
   6-phospho-D-glucono-1,5-lactone + H2O -> 6-Phospho-D-gluconate + H+  (cytosol)
   Genes: DEICAJGL_03643

8. Phosphogluconate dehydrogenase (GND), EC 1.1.1.351, 1.1.1.44
   6-Phospho-D-gluconate + NADP+ -> CO2 + NADPH + D-Ribulose 5-phosphate  (cytosol)
   Genes: DEICAJGL_02143 or DEICAJGL_03639 or DEICAJGL_05893

9. Ribulose 5-phosphate 3-epimerase (RPE), EC 5.1.3.1
   D-Ribulose 5-phosphate <-> D-Xylulose 5-phosphate  (cytosol)
   Genes: DEICAJGL_00827

10. Ribose-5-phosphate isomerase (RPI), EC 5.3.1.6
   Alpha-D-Ribose 5-phosphate <-> D-Ribulose 5-phosphate  (cytosol)
   Genes: DEICAJGL_00187 or DEICAJGL_01558

11. Glucose 6 phosphate isomerase (G6PI), EC 5.1.3.15, 5.3.1.9
   D-Glucose 6-phosphate <-> Beta D glucose 6 phosphate  (cytosol)
   Genes: DEICAJGL_05727

12. Beta-D-Glucose-6-phosphate NADP+ 1-oxoreductase (G6PBDH), EC 1.1.1.363, 1.1.1.49
   Beta D glucose 6 phosphate + NADP+ -> 6-phospho-D-glucono-1,5-lactone + H+ + NADPH  (cytosol)
   Genes: DEICAJGL_03637

13. Sedoheptulose-bisphosphatase (SBP), EC 3.1.3.11, 3.1.3.37
   H2O + Sedoheptulose 1,7-bisphosphate -> Phosphate + Sedoheptulose 7-phosphate  (cytosol)